thioredoxin pathway in Selaginella moellendorffii
Subsystem of Selaginella_moellendorffii_SEED_model (dengxiao01/model_contorl), a genome-scale metabolic model of Selaginella moellendorffii. It holds 3 reactions and 2 genes.
The model file names no subsystems; reactions are grouped by the subsystem or pathway that their identifiers have in BiGG, VMH, KEGG or MetaCyc, so a group may be only a fragment of its pathway.

reaction | equation | compartment | EC | gene rule | PMID
NADPH thioredoxin reductase | NADPH + Ox-Thioredoxin => NADP + H+ + Red-Thioredoxin | cytosol_0 | 1.8.1.9 | 428653 or 143610 | -
NADPH thioredoxin reductase d0 | NADPH + Ox-Thioredoxin => NADP + H+ + Red-Thioredoxin | stroma_0 | 1.8.1.9 | 428653 or 143610 | -
NADPH thioredoxin reductase m0 | NADPH + Ox-Thioredoxin => NADP + H+ + Red-Thioredoxin | mitochondria_0 | 1.8.1.9 | 428653 or 143610 | -

Genes: 428653, 143610